AGORA2 Blautia wexlerae DSM 19850, a genome-scale metabolic model of Blautia wexlerae DSM 19850: subsystems with one or two reactions

Aminobenzoate degradation
1. 4 hydroxybenzoate carboxy lyase phenol forming (4HBZCL)
   4-hydroxybenzoate + H+ ⇌ CO2 + Phenol  (cytosol)
   Genes: g.207068.CDS.383

Glutathione metabolism
1. Alanyl Aminopeptidase (Cys-Gly) (AMPTASECG), EC 3.4.11.1, 3.4.11.2, 3.4.11.23, 3.4.13.-, 3.4.13.18
   L-cysteinylglycine + H2O → L-cysteine + Glycine  (cytosol)
   Genes: (g.207068.CDS.780 or g.207068.CDS.2562) or g.207068.CDS.928 or g.207068.CDS.600

Ascorbate and aldarate metabolism
1. L-ascorbate 6-phosphate lactonase (ASCBPL), EC 3.1.1.-
   L-ascorbate-6-phosphate + H2O → 3-keto-L-gulonate-6-phosphate + H+  (cytosol)
   Genes: g.207068.CDS.2782
2. galactarate dehydratase (GALCTD), EC 4.2.1.42
   D-Galactarate → 5-Dehydro-4-deoxy-D-glucarate + H2O  (cytosol)
   Genes: g.207068.CDS.1231 or g.207068.CDS.547 or g.207068.CDS.4201

Benzoate degradation
1. 4-carboxymuconolactone decarboxylase (CMLDC), EC 4.1.1.44
   2-Carboxy-2,5-dihydro-5-oxofuran-2-acetate + H+ → 5-Oxo-4,5-dihydrofuran-2-acetate + CO2  (cytosol)
   Genes: g.207068.CDS.181 or g.207068.CDS.872 or g.207068.CDS.751 or g.207068.CDS.123
2. 3-oxoadipate enol-lactone hydrolase (OXOAEL), EC 3.1.1.24
   5-Oxo-4,5-dihydrofuran-2-acetate + H2O → 3-Oxoadipate + H+  (cytosol)
   Genes: g.207068.CDS.2794

Methane metabolism
1. Coenzyme B:coenzyme M:methanophenazine oxidoreductase (COBCOMOX), EC 1.8.98.1
   CoM-S-S-CoB + Dihydromethanophenazine ⇌ Coenzyme B + Coenzyme M + Methanophenazine  (cytosol)
   Genes: g.207068.CDS.654 or g.207068.CDS.773 or g.207068.CDS.102

Nucleotide sugar metabolism
1. Glucose-1-Phosphate Thymidylyltransferase (G1PTT), EC 2.7.7.24
   dTTP + D-Glucose 1-phosphate + H+ → dTDP-glucose(2-) + Diphosphate  (cytosol)
   Genes: g.207068.CDS.101
2. DTDPglucose 4, 6-Dehydratase (TDPGDH), EC 4.2.1.46
   dTDP-glucose(2-) → dTDP-4-dehydro-6-deoxy-alpha-D-glucose(2-) + H2O  (cytosol)
   Genes: g.207068.CDS.1231 or g.207068.CDS.547 or g.207068.CDS.4201

tRNA Charging
1. glutamyl-tRNA reductase (GLUTRR), EC 1.2.1.70
   L-Glutamyl-tRNA(Glu) + H+ + NADPH → L-Glutamate 1-semialdehyde + NADP+ + tRNA (Glu)  (cytosol)
   Genes: g.207068.CDS.376
2. Glutamyl-tRNA synthetase (GLUTRS), EC 6.1.1.17
   ATP + L-glutamate + tRNA (Glu) → AMP + L-Glutamyl-tRNA(Glu) + Diphosphate  (cytosol)
   Genes: g.207068.CDS.593

Tetrahydrobiopterin metabolism
1. GTP Cyclohydrolase I (GTPCI), EC 3.5.4.16
   GTP + H2O → 7,8-dihydroneopterin 3-triphosphate(4-) + Formate + H+  (cytosol)
   Genes: g.207068.CDS.3908 or g.207068.CDS.2330

Squalene and cholesterol synthesis
1. Isopentenyl-Diphosphate D-Isomerase (IPDDI), EC 5.3.3.2
   Isopentenyl diphosphate ⇌ Dimethylallyl diphosphate  (cytosol)
   Genes: g.207068.CDS.1075
2. Mevalonate Kinase (ATP) Cytosol (MEVK1c)
   ATP + (R)-mevalonate → (R)-5-phosphonatomevalonate(3-) + ADP + H+  (cytosol)
   Genes: g.207068.CDS.2835 or g.207068.CDS.610

Taurine and hypotaurine metabolism
1. 3-Sulfoalanine Carboxy-Lyase (LCYSTCBOXL), EC 4.1.1.15, 4.1.1.29
   L-cysteate(1-) + H+ → CO2 + Taurine  (cytosol)
   Genes: g.207068.CDS.1160 or g.207068.CDS.4190

O-glycan degradation
1. Sialidase, Cytosol (Neu2) (NEU23)
   GT1b + H2O → N-acetylneuraminate + GD1b  (cytosol)
   Genes: g.207068.CDS.2642 or g.207068.CDS.1004 or g.207068.CDS.2952 or g.207068.CDS.1977 or g.207068.CDS.2614 or g.207068.CDS.4066 or g.207068.CDS.221

Oxidative phosphorylation
1. Inorganic Diphosphatase (PPA), EC 3.6.1.1
   H2O + Diphosphate → H+ + 2 phosphate  (cytosol)
   Genes: g.207068.CDS.1772

Vitamin A metabolism
1. Retinol Dehydrogenase (All-Trans) (RDH1), EC 1.1.1.1, 1.1.1.105
   NAD+ + All-trans-Retinol ⇌ H+ + NADH + All-trans-Retinal  (cytosol)
   Genes: g.207068.CDS.916 or g.207068.CDS.2324 or g.207068.CDS.1559 or g.207068.CDS.2388 or g.207068.CDS.3033

Carbon fixation in photosynthetic organisms
1. Sedoheptulose 1,7-bisphosphate 1-phosphohydrolase (S17BPH)
   H2O + Sedoheptulose 1,7-bisphosphate → phosphate + Sedoheptulose 7-phosphate  (cytosol)
   Genes: g.207068.CDS.642

Selenoamino acid metabolism
1. Selenophosphate Synthase (SELNPS), EC 2.7.9.3
   ATP + H2O + Selenide → AMP + phosphate + Selenophosphate  (cytosol)
   Genes: g.207068.CDS.706

Steroid metabolism
1. Steryl-Sulfatase (STS1), EC 3.1.6.2
   3beta-hydroxyandrost-5-en-17-one 3-sulfate(1-) + H2O → 3beta-hydroxyandrost-5-en-17-one + H+ + sulfate  (cytosol)
   Genes: g.207068.CDS.1970

ROS detoxification
1. hydrogen peroxide reductase (thioredoxin) (THIORDXi), EC 1.11.1.7
   Hydrogen peroxide + Reduced thioredoxin → 2 H2O + Oxidized thioredoxin  (cytosol)
   Genes: g.207068.CDS.2217 or g.207068.CDS.3530 or g.207068.CDS.2506

Bile acid synthesis
1. Alcohol Dehydrogenase Bile Acid Biosynthesis (r0739)
   NAD+ + 5beta-cholestane-3alpha,7alpha,26-triol ⇌ H+ + NADH + 3alpha,7alpha-dihydroxy-5beta-cholestan-26-al  (cytosol)
   Genes: g.207068.CDS.3033 or g.207068.CDS.2388 or g.207068.CDS.1559 or g.207068.CDS.2324 or g.207068.CDS.916